Pathway: Pyruvate metabolism - Achromobacter xylosoxidans NH44784-1996
KEGG pathway axo00620
Organism: Achromobacter xylosoxidans NH44784-1996 (Prokaryotes > Bacteria > Betaproteobacteria > Achromobacter)
Projected from a reference pathway through KEGG orthologs, so not all of it need apply to this organism.
Class: Metabolism > Carbohydrate metabolism

## Pyruvate oxidation, pyruvate => acetyl-CoA (module M00307, complete in this genome)
1) Pyruvate + Thiamin diphosphate => 2-(alpha-Hydroxyethyl)thiamine diphosphate. Pyruvate + Thiamin diphosphate <=> 2-(alpha-Hydroxyethyl)thiamine diphosphate + CO2 (R00014, EC 1.2.4.1). Catalysed by pyruvate dehydrogenase E1 component: NH44784_004411, NH44784_040051, NH44784_042371.
2) 2-(alpha-Hydroxyethyl)thiamine diphosphate + Enzyme N6-(lipoyl)lysine <=> [Dihydrolipoyllysine-residue acetyltransferase] S-acetyldihydrolipoyllysine + Thiamin diphosphate (R03270, EC 1.2.4.1). Catalysed by pyruvate dehydrogenase E1 component: NH44784_004411, NH44784_040051, NH44784_042371.
3) [Dihydrolipoyllysine-residue acetyltransferase] S-acetyldihydrolipoyllysine <=> Acetyl-CoA + Enzyme N6-(dihydrolipoyl)lysine. Acetyl-CoA + Enzyme N6-(dihydrolipoyl)lysine <=> CoA + [Dihydrolipoyllysine-residue acetyltransferase] S-acetyldihydrolipoyllysine (R02569, EC 2.3.1.12). Catalysed by pyruvate dehydrogenase E2 component (dihydrolipoyllysine-residue acetyltransferase): NH44784_027021, NH44784_042381.
Alternative to steps 1-3: Pyruvate => Acetyl-CoA. Pyruvate + CoA + NAD+ <=> Acetyl-CoA + CO2 + NADH + H+ (R00209, EC 1.2.1.104). Catalysed by pyruvate dehydrogenase E1 component: NH44784_004411, NH44784_040051, NH44784_042371; dihydrolipoyl dehydrogenase: NH44784_004311, NH44784_027011, NH44784_041831, NH44784_042391, NH44784_044821; pyruvate dehydrogenase E2 component (dihydrolipoyllysine-residue acetyltransferase): NH44784_027021, NH44784_042381.
4) Enzyme N6-(dihydrolipoyl)lysine <=> Enzyme N6-(lipoyl)lysine. Enzyme N6-(dihydrolipoyl)lysine + NAD+ <=> Enzyme N6-(lipoyl)lysine + NADH + H+ (R07618, EC 1.8.1.4). Catalysed by dihydrolipoyl dehydrogenase: NH44784_004311, NH44784_027011, NH44784_041831, NH44784_042391, NH44784_044821.

## Phosphate acetyltransferase-acetate kinase pathway, acetyl-CoA => acetate (module M00579, complete in this genome)
1) Acetyl-CoA <=> Acetyl phosphate. Acetyl-CoA + Orthophosphate <=> CoA + Acetyl phosphate (R00230, EC 2.3.1.8). Catalysed by phosphate acetyltransferase: NH44784_034461, NH44784_049991.
2) Acetyl phosphate <=> Acetate. ATP + Acetate <=> ADP + Acetyl phosphate (R00315, EC 2.7.2.1). Catalysed by acetate kinase: NH44784_034451.

## CAM (Crassulacean acid metabolism), dark (module M00168, complete in this genome)
1) Phosphoenolpyruvate + CO2 => Oxaloacetate. Orthophosphate + Oxaloacetate <=> H2O + Phosphoenolpyruvate + CO2 (R00345, EC 4.1.1.31). Catalysed by phosphoenolpyruvate carboxylase: NH44784_026901.
2) Oxaloacetate <=> (S)-Malate. (S)-Malate + NAD+ <=> Oxaloacetate + NADH + H+ (R00342, EC 1.1.1.37). Catalysed by malate dehydrogenase: NH44784_004521.

## Further reactions
(S)-Malate <=> Pyruvate + CO2. (S)-Malate + NADP+ <=> Pyruvate + CO2 + NADPH + H+ (R00216, EC 1.1.1.40). Catalysed by malate dehydrogenase (oxaloacetate-decarboxylating)(NADP+): NH44784_004421, NH44784_034331.
Pyruvate <=> Phosphoenolpyruvate. ATP + Pyruvate + H2O <=> AMP + Phosphoenolpyruvate + Orthophosphate (R00199, EC 2.7.9.2). Catalysed by pyruvate, water dikinase: NH44784_043401.
Phosphoenolpyruvate => Pyruvate. ATP + Pyruvate <=> ADP + Phosphoenolpyruvate (R00200, EC 2.7.1.40). Catalysed by pyruvate kinase: NH44784_012721.
Acetyl phosphate => Acetate. Acetyl phosphate + H2O <=> Acetate + Orthophosphate (R00317, EC 3.6.1.7). Catalysed by acylphosphatase: NH44784_021881.
Acetate <=> Acetyl adenylate. ATP + Acetate <=> Diphosphate + Acetyl adenylate (R00316, EC 6.2.1.1). Catalysed by acetyl-CoA synthetase: NH44784_004631, NH44784_004931, NH44784_040191.
Acetyl adenylate <=> Acetyl-CoA. Acetyl adenylate + CoA <=> AMP + Acetyl-CoA (R00236, EC 6.2.1.1). Catalysed by acetyl-CoA synthetase: NH44784_004631, NH44784_004931, NH44784_040191.
Acetyl-CoA => Acetoacetyl-CoA. 2 Acetyl-CoA <=> CoA + Acetoacetyl-CoA (R00238, EC 2.3.1.9). Catalysed by acetyl-CoA C-acetyltransferase: NH44784_020831, NH44784_041231, NH44784_058141, NH44784_058211, NH44784_061091, NH44784_063941.
Acetyl-CoA => (S)-Malate. (S)-Malate + CoA <=> Acetyl-CoA + H2O + Glyoxylate (R00472, EC 2.3.3.9). Catalysed by malate synthase: NH44784_023451.
Pyruvate => Acetate. Pyruvate + Ubiquinone + H2O <=> Acetate + Ubiquinol + CO2 (R03145, EC 1.2.5.1). Catalysed by pyruvate dehydrogenase (quinone): NH44784_031461.
Acetate <=> Acetyl-CoA. Succinyl-CoA + Acetate <=> Acetyl-CoA + Succinate (R10343, EC 2.8.3.18). Catalysed by succinyl-CoA:acetate CoA-transferase: NH44784_036741.
Acetyl-CoA => Malonyl-CoA. ATP + Acetyl-CoA + HCO3- <=> ADP + Orthophosphate + Malonyl-CoA (R00742, EC 6.4.1.2). Catalysed by acetyl-CoA carboxylase, biotin carboxylase subunit: NH44784_015471, NH44784_019871; acetyl-CoA carboxylase biotin carboxyl carrier protein: NH44784_015481, NH44784_019881.
Acetyl-CoA => alpha-Isopropylmalate. alpha-Isopropylmalate + CoA <=> Acetyl-CoA + 3-Methyl-2-oxobutanoic acid + H2O (R01213, EC 2.3.3.13). Catalysed by 2-isopropylmalate synthase: NH44784_020581, NH44784_026961.
(R)-Lactate => Pyruvate. (R)-Lactate + 2 Ferricytochrome c <=> Pyruvate + 2 Ferrocytochrome c + 2 H+ (R00197, EC 1.1.2.4). Catalysed by D-lactate dehydrogenase (cytochrome): NH44784_001891.
Phosphoenolpyruvate => Pyruvate. Nucleoside triphosphate + Pyruvate <=> NDP + Phosphoenolpyruvate (R02320, EC 2.7.1.40). Catalysed by pyruvate kinase: NH44784_012721.
Oxaloacetate <=> Phosphoenolpyruvate. GTP + Oxaloacetate <=> GDP + Phosphoenolpyruvate + CO2 (R00431, EC 4.1.1.32). Catalysed by phosphoenolpyruvate carboxykinase (GTP): NH44784_040201.
Oxaloacetate <=> Phosphoenolpyruvate. ITP + Oxaloacetate <=> IDP + Phosphoenolpyruvate + CO2 (R00726, EC 4.1.1.32). Catalysed by phosphoenolpyruvate carboxykinase (GTP): NH44784_040201.
(S)-Malate <=> Fumarate. (S)-Malate <=> Fumarate + H2O (R01082, EC 4.2.1.2). Catalysed by fumarate hydratase, class I: NH44784_012591, NH44784_028431; fumarate hydratase, class II: NH44784_012261.
(S)-Malate <=> Oxaloacetate. (S)-Malate + FAD <=> Oxaloacetate + FADH2 (R01257, EC 1.1.5.4). Catalysed by malate dehydrogenase (quinone): NH44784_047461.
(S)-Lactate <=> Pyruvate. (S)-Lactate + NAD+ <=> Pyruvate + NADH + H+ (R00703, EC 1.1.1.27). Catalysed by L-lactate dehydrogenase: NH44784_025091.
Acetaldehyde <=> Acetate. Acetaldehyde + NAD+ + H2O <=> Acetate + NADH + H+ (R00710, EC 1.2.1.3). Catalysed by aldehyde dehydrogenase (NAD+): NH44784_041661.
Acetaldehyde <=> Acetate. Acetaldehyde + NADP+ + H2O <=> Acetate + NADPH + H+ (R00711, EC 1.2.1.-). Catalysed by aldehyde dehydrogenase: NH44784_018301.
Ethanol <=> Acetaldehyde. Ethanol + NAD+ <=> Acetaldehyde + NADH + H+ (R00754, EC 1.1.1.1). Catalysed by S-(hydroxymethyl)glutathione dehydrogenase / alcohol dehydrogenase: NH44784_010221, NH44784_019071; alcohol dehydrogenase, propanol-preferring: NH44784_035261, NH44784_045991, NH44784_047591.
(R)-S-Lactoylglutathione => (R)-Lactate. (R)-S-Lactoylglutathione + H2O <=> Glutathione + (R)-Lactate (R01736, EC 3.1.2.6). Catalysed by hydroxyacylglutathione hydrolase: NH44784_014301.
(R)-Lactaldehyde <=> Methylglyoxal. (R)-Lactaldehyde + NAD+ <=> Methylglyoxal + NADH + H+ (R02527, EC 1.1.1.79). Catalysed by glyoxylate/hydroxypyruvate reductase: NH44784_013731, NH44784_021771.
(R)-S-Lactoylglutathione <=> Methylglyoxal. (R)-S-Lactoylglutathione <=> Glutathione + Methylglyoxal (R02530, EC 4.4.1.5). Catalysed by lactoylglutathione lyase: NH44784_012681.

## Other genes on the map
NH44784_061691: Acetyl-coenzyme
NH44784_005431: Acetyl-coenzyme
NH44784_021861: L-lactate dehydrogenase [K29125; EC 1.1.5.15]
NH44784_040361: L-lactate dehydrogenase [K29125; EC 1.1.5.15]
NH44784_046081: L-lactate dehydrogenase [K29125; EC 1.1.5.15]
NH44784_053251: L-lactate dehydrogenase [K29125; EC 1.1.5.15]

## Modules complete in this genome
Phosphate acetyltransferase-acetate kinase pathway, acetyl-CoA => acetate (M00579)
CAM (Crassulacean acid metabolism), dark (M00168)
Pyruvate oxidation, pyruvate => acetyl-CoA (M00307)
